Transport, extracellular in Corynebacterium efficiens YS-314
Subsystem of KBase model GCF_000011305.1, a genome-scale metabolic model of Corynebacterium efficiens YS-314. It holds 3 reactions and 2 genes.
The model file names no subsystems; reactions are grouped by the subsystem or pathway that their identifiers have in BiGG, VMH, KEGG or MetaCyc, so a group may be only a fragment of its pathway.

1. Na+/Proline-L symporter
   L-Proline [extracellular space] + Na+ [extracellular space] <=> L-Proline [cytosol] + Na+ [cytosol]
   Genes: CE_RS06335

2. phosphate transport in/out via three Na+ symporter, EC 2.A.58.-.-
   Phosphate [extracellular space] + 3 Na+ [extracellular space] <=> Phosphate [cytosol] + 3 Na+ [cytosol]
   Genes: CE_RS12790

3. calcium transport in/out via proton antiporter, EC 2.A.19.-.-
   Ca2+ [extracellular space] + H+ [cytosol] => Ca2+ [cytosol] + H+ [extracellular space]

Genes: CE_RS06335, CE_RS12790